De Novo Triacylglycerol Biosynthesis TG(18:1(11Z)/18:1(9Z)/20:4(8Z,11Z,14Z,17Z)) (SMP0074883, PW075899)

Organism: Bos taurus
Category: Metabolic

Reactions
1. NADH + Dihydroxyacetone phosphate + Hydrogen Ion => NAD + Glycerol 3-phosphate; catalyst: Glycerol-3-phosphate dehydrogenase [NAD(+)], cytoplasmic (GPD1)
2. Glycerol 3-phosphate + cis-Vaccenoyl-CoA => Coenzyme A + LPA(18:1(11Z)/0:0); catalyst: Dihydroxyacetone phosphate acyltransferase (GNPAT)
3. Transport: LPA(18:1(11Z)/0:0) [Mitochondrial Outer Membrane] => LPA(18:1(11Z)/0:0) [Endoplasmic Reticulum Membrane]
4. Oleoyl-CoA + LPA(18:1(11Z)/0:0) => Coenzyme A + PA(18:1(11Z)/18:1(9Z)); catalyst: 1-acyl-sn-glycerol-3-phosphate acyltransferase alpha (AGPAT1)
5. Water + PA(18:1(11Z)/18:1(9Z)) => DG(18:1(11Z)/18:1(9Z)/0:0) + Phosphate; catalyst: Lipin 1 (LPIN1)
6. DG(18:1(11Z)/18:1(9Z)/0:0) + Eicosatetraenoyl-CoA => Coenzyme A + TG(18:1(11Z)/18:1(9Z)/20:4(8Z,11Z,14Z,17Z)); catalyst: Diacylglycerol O-acyltransferase 1 (DGAT1)

Linked pathways
Glycolysis via Dihydroxyacetone phosphate

Proteins
Glycerol-3-phosphate dehydrogenase [NAD(+)], cytoplasmic (GPD1, Q5EA88); Dihydroxyacetone phosphate acyltransferase (GNPAT, A4IF87); Lipin 1 (LPIN1, E1BPE8); Diacylglycerol O-acyltransferase 1 (DGAT1, Q8MK44); 1-acyl-sn-glycerol-3-phosphate acyltransferase alpha (AGPAT1, Q95JH2)

Metabolites
Coenzyme A; DG(18:1(11Z)/18:1(9Z)/0:0); Dihydroxyacetone phosphate; Eicosatetraenoyl-CoA; Glycerol 3-phosphate; Hydrogen Ion; LPA(18:1(11Z)/0:0); NAD; NADH; Oleoyl-CoA; PA(18:1(11Z)/18:1(9Z)); Phosphate; TG(18:1(11Z)/18:1(9Z)/20:4(8Z,11Z,14Z,17Z)); Water; cis-Vaccenoyl-CoA

Summary
A triglyceride (TG, triacylglycerol, TAG, or triacylglyceride) is an ester derived from glycerol and three fatty acids. Triglycerides are the main constituents of body fat in humans and other animals, as well as vegetable fat. They are also present in the blood to enable the bidirectional transference of adipose fat and blood glucose from the liver, and are a major component of human skin oils (Wikipedia). De novo biosynthesis of triglycerides is also known as the phosphatidic acid pathway, and it is mainly associated with the liver and adipose tissue. All membrane-localized enzymes are coloured dark green in the image. First, dihydroxyacetone phosphate (or glycerone phosphate) from glycolysis is used by the cytosolic enzyme glycerol-3-phosphate dehydrogenase [NAD(+)] to synthesize sn-glycerol 3-phosphate. Second, the mitochondrial outer membrane enzyme glycerol-3-phosphate acyltransferase esterifies an acyl-group to the sn-1 position of sn-glycerol 3-phosphate to form 1-acyl-sn-glycerol 3-phosphate (lysophosphatidic acid or LPA). The next three steps are localized to the endoplasmic reticulum membrane. The enzyme 1-acyl-sn-glycerol-3-phosphate acyltransferase converts LPA into phosphatidic acid (1,2-diacyl-sn-glycerol 3-phosphate) by esterifying an acyl-group to the sn-2 position of the glycerol backbone. Next, magnesium-dependent phosphatidate phosphatase catalyzes the conversion of phosphatidic acid into diacylglycerol. Last, the enzyme diacylglycerol O-acyltransferase synthesizes triacylglycerol from diacylglycerol and a fatty acyl-CoA.